One subsystem of C_beijerinckii_791 (DriesClose/Validation-PaRMMoSaHN), a genome-scale metabolic model of an organism or community that the file does not name: 13 reactions and 5 genes.

reaction | equation | compartment | EC | gene rule | PMID
Phenyllactate:NAD+ oxidoreductase | NAD + PLCT <=> H+ + NADH + Phenylpyruvate | cytosol | 1.1.1.110, 1.1.1.222 | HFBJIN_08140 | -
L-Phenylalanine:2-oxoglutarate aminotransferase | 2-Oxoglutarate + L-Phenylalanine <=> L-Glutamate + Phenylpyruvate | cytosol | 2.6.1.1, 2.6.1.57, 2.6.1.27 | HFBJIN_09260 or HFBJIN_21080 or HFBJIN_22180 | -
L-Tyrosine:2-oxoglutarate aminotransferase | 2-Oxoglutarate + L-Tyrosine <=> L-Glutamate + p-hydroxyphenylpyruvate | cytosol | 2.6.1.1 | HFBJIN_09260 or HFBJIN_21080 or HFBJIN_22180 | -
2-keto-4-methylthiobutyrate transamination | L-Glutamate + 4-methylthio 2-oxobutyrate <=> 2-Oxoglutarate + L-Methionine | cytosol | 2.6.1.57 | HFBJIN_21080 or HFBJIN_22180 | -
4-hydroxyphenyllactate:NAD+ oxidoreductase | NAD + HPL <=> H+ + NADH + p-hydroxyphenylpyruvate | cytosol | 1.1.1.110, 1.1.1.222 | HFBJIN_08140 | -
(R)-3-(4-hydroxyphenyl)lactate:NAD+ 2-oxidoreductase | NAD + (R)-3-(4-Hydroxyphenyl)lactate <=> H+ + NADH + p-hydroxyphenylpyruvate | cytosol | 1.1.1.110, 1.1.1.222 | HFBJIN_08140 | -
4-Hydroxyphenyllactate:NADP+ oxidoreductase | NADP + HPL <=> H+ + NADPH + p-hydroxyphenylpyruvate | cytosol | 1.1.1.110, 1.1.1.222 | HFBJIN_08140 | -
(R)-3-(4-hydroxyphenyl)lactate:NADP+ 2-oxidoreductase | NADP + (R)-3-(4-Hydroxyphenyl)lactate <=> H+ + NADPH + p-hydroxyphenylpyruvate | cytosol | 1.1.1.110, 1.1.1.222 | HFBJIN_08140 | -
Phenyllactate:NADP+ oxidoreductase | NADP + PLCT <=> H+ + NADPH + Phenylpyruvate | cytosol | 1.1.1.110, 1.1.1.222 | HFBJIN_08140 | -
L-arogenate:2-oxoglutarate aminotransferase | Oxaloacetate + Pretyrosine <=> L-Aspartate + Prephenate | cytosol | 2.6.1.78 | HFBJIN_09260 or HFBJIN_21080 or HFBJIN_22180 | -
Indolelactate:NAD+ oxidoreductase | NAD + Indolelactate <=> H+ + NADH + Indolepyruvate | cytosol | 1.1.1.110, 1.1.1.222 | HFBJIN_08140 | -
pseudotropine:NADP+ 3-oxidoreductase | NADP + Tropine <=> H+ + NADPH + Tropinone | cytosol | 1.1.1.206 | HFBJIN_05825 | -
pseudotropine:NADP+ 3-oxidoreductase | H+ + NADPH + Tropinone <=> NADP + Pseudotropine | cytosol | 1.1.1.206 | HFBJIN_05825 | -

Subsystem: tropane alkaloids biosynthesis